Propanoate metabolism in Butyrivibrio fibrisolvens 16/4
Subsystem of Path2Models BMID000000142299, a genome-scale metabolic model of Butyrivibrio fibrisolvens 16/4. It holds 8 reactions and 12 genes.
The model assigns no subsystems; reactions are grouped by the KEGG pathway of their KEGG reaction, so a group may be only a fragment of its pathway. Arrows are two-way because the pipeline did not curate directions.

1. Acetyl-CoA:acetyl-CoA C-acetyltransferase (MNXR341_i), EC 2.3.1.16, 2.3.1.9
   CoA + acetoacetyl-CoA(4-) ⇌ 2 acetyl-CoA(4-)  (intracellular)
   Genes: CIY_01200

2. Acetyl-CoA:carbon-dioxide ligase (ADP-forming) (MNXR358_i), EC 6.4.1.2
   H(+) + malonyl-CoA(5-) + ADP + phosphate ⇌ acetyl-CoA(4-) + ATP + bicarbonate  (intracellular)
   Genes: CIY_07690 or CIY_07700 or CIY_07720 or CIY_07730

3. glycerone-phosphate phosphate-lyase (methylglyoxal-forming) (MNXR3520_i), EC 4.2.3.3
   methylglyoxal + phosphate ⇌ glycerone phosphate  (intracellular)
   Genes: CIY_19470 or CIY_28570

4. Propane-1,2-diol:NAD+ oxidoreductase (MNXR15004_i), EC 1.1.1.77
   H(+) + NADH(2-) + (S)-lactaldehyde ⇌ propane-1,2-diol + NAD(+)  (intracellular)
   Genes: CIY_11260

5. 2-Hydroxybutyrate:NAD+ oxidoreductase (MNXR96_i), EC 1.1.1.27
   H(+) + NADH(2-) + 2-oxobutanoate ⇌ 2-hydroxybutyrate + NAD(+)  (intracellular)
   Genes: CIY_31450

6. ATP:propanoate phosphotransferase (MNXR4375_i), EC 2.7.2.1, 2.7.2.15
   ATP + propionate ⇌ propanoyl phosphate + ADP  (intracellular)
   Genes: CIY_20620

7. propanoyl-CoA:phosphate propanoyltransferase (MNXR4501_i), EC 2.3.1.8, 2.3.1.n10
   CoA + propanoyl phosphate ⇌ propionyl-CoA(4-) + phosphate  (intracellular)
   Genes: CIY_33590

8. propanoyl-CoA:formate C-propanoyltransferase (MNXR3938_i), EC 2.3.1.54
   formate + propionyl-CoA(4-) ⇌ CoA + 2-oxobutanoate  (intracellular)
   Genes: CIY_02060